glycolate and glyoxylate degradation II in an organism or community that the file does not name
Subsystem of GCA_000742135.1 (dienerlab/2026_strain_course), a genome-scale metabolic model of an organism or community that the file does not name. It holds 3 reactions and 1 gene.

- Glycolate + Ubiquinone-8 => Glyoxalate + Ubiquinol-8 in the cytosol. Glycolate oxidase (EC 1.1.99.14), no gene assigned.
- H2O + Glyoxalate + Acetyl-CoA => H+ + CoA + L-Malate in the cytosol. acetyl-CoA:glyoxylate C-acetyltransferase (thioester-hydrolysing, carboxymethyl-forming) (EC 2.3.3.9), encoded by KN046818_1_340.
- H+ + FAD + Glycolate => Glyoxalate + FADH2 in the cytosol. Glycolate:(FAD) 2-oxidoreductase (EC 1.1.99.14), no gene assigned.